Aminosugar metabolism in Cutibacterium acnes HL087PA2
Subsystem of AGORA2 Cutibacterium acnes HL087PA2, a genome-scale metabolic model of Cutibacterium acnes HL087PA2, version 2.01. It holds 17 reactions and 24 genes.

- N,N-diacetylchitobiose + H2O <=> 2 N-acetyl-D-glucosamine in the cytosol. Hexosaminidase (EC 3.2.1.52), encoded by HMPREF9580_RS09500 or WP_002519248.1 or HMPREF9580_RS07675 or HMPREF9580_RS06905. MetaNetX MNXR5635.
- CDPglucose => CDP-4-dehydro-6-deoxy-D-glucose + H2O in the cytosol. CDPglucose 4,6-hydro-lyase (EC 4.2.1.45), encoded by WP_002516243.1 or HMPREF9580_RS09505. MetaNetX MNXR15051.
- UDP-glucosamine <=> UDP-galactosamine in the cytosol. UDPglucosamine 4-epimerase, encoded by HMPREF9580_RS02720.
- N-Acetyl-D-glucosamine 1-phosphate + H+ + UTP => Diphosphate + UDP-N-acetyl-alpha-D-glucosamine(2-) in the cytosol. UDP-N-Acetylglucosamine Diphosphorylase (EC 2.7.7.23), encoded by 765082.3.1158_5_4.peg or 765082.3.2307_5_4.peg. MetaNetX MNXR105033.
- UDP-N-acetyl-alpha-D-glucosamine(2-) <=> UDP-N-acetyl-D-mannosamine in the cytosol. UDP-N-acetylglucosamine 2-epimerase (EC 5.1.3.14), encoded by HMPREF9580_RS02310. MetaNetX MNXR55976.
- UDP-N-acetyl-D-mannosamine + Undecaprenyl diphospho N-acetyl-glucosamine <=> N-Acetyl-beta-D-mannosaminyl-1,4-N-acetyl-D- glucosaminyldiphosphoundecaprenol + H+ + UDP in the cytosol. beta-1,4-N-acetylmannosaminyltransferase (EC 2.4.1.187), no gene assigned. MetaNetX MNXR71097.
- H2O + UDP-N-acetyl-alpha-D-glucosamine(2-) <=> N-acetyl-D-mannosamine + H+ + UDP in the cytosol. UDP-N-acetyl-D-glucosamine 2-epimerase (Hydrolysis) (EC 3.2.1.183, 5.1.3.14, 5.1.3.7), encoded by HMPREF9580_RS02310. KEGG R00414; MetaNetX MNXR105025.
- N-acetyl-D-mannosamine + H2O + Phosphoenolpyruvate => N-acetylneuraminate + phosphate in the cytosol. N-acetylneuraminate synthase (EC 2.5.1.56, 4.1.3.19), encoded by WP_002516822.1. MetaNetX MNXR26433.
- N-acetyl-D-mannosamine + ATP => N-acetyl-D-mannosamine 6-phosphate(2-) + ADP + H+ in the cytosol. N-Acetyl-D-Mannosamine Kinase (EC 2.7.1.60), encoded by HMPREF9580_RS02635. Rhea 25256; KEGG R02705; MetaNetX MNXR95805.
- N-acetyl-D-mannosamine 6-phosphate(2-) + H2O + Phosphoenolpyruvate => N-Acetylneuraminate 9-phosphate + phosphate in the cytosol. N-Acetylneuraminate 9-Phosphate Pyruvate-Lyase (Pyruvate-Phosphorylating) (EC 2.5.1.57), encoded by WP_002516822.1. MetaNetX MNXR95288.
- N-acetyl-D-mannosamine 6-phosphate(2-) <=> N-acetyl-D-glucosamine 6-phosphate(2-) in the cytosol. N-acetylmannosamine 6-phosphate epimerase (EC 5.1.3.9), encoded by WP_002517172.1 or HMPREF9580_RS01600 or HMPREF9580_RS08760 or WP_002516270.1. MetaNetX MNXR81674.
- N-acetyl-D-glucosamine 6-phosphate(2-) + H2O => Acetate + D-Glucosamine 6-phosphate in the cytosol. N-Acetylglucosamine-6-Phosphate Deacetylase (EC 3.5.1.25), encoded by WP_002516723.1 or HMPREF9580_RS00750. Rhea 22939; KEGG R02059; MetaNetX MNXR95528.
- D-Glucosamine 6-phosphate + H2O => D-Fructose 6-phosphate + Ammonium in the cytosol. Glucosamine-6-Phosphate Deaminase (EC 3.5.99.6), encoded by WP_002513215.1 or HMPREF9580_RS00790. Rhea 12175; KEGG R00765; MetaNetX MNXR99905.
- D-Fructose 6-phosphate + L-glutamine => D-Glucosamine 6-phosphate + L-glutamate in the cytosol. Glutamine-Fructose-6-Phosphate Transaminase (EC 2.6.1.16), encoded by 765082.3.86.peg. MetaNetX MNXR100107.
- N-acetyl-D-mannosamine + phosphate <=> N-acetyl-D-mannosamine 6-phosphate(2-) + H2O in the cytosol. N-Acetyl-D-mannosamine 6-phosphate hydrolase, encoded by WP_032497236.1.
- UDP-N-acetyl-alpha-D-glucosamine(2-) <=> UDP-N-acetyl-D-galactosamine(2-) in the cytosol. UDP-N-Acetylglucosamine 4-Epimerase (EC 5.1.3.7), encoded by HMPREF9580_RS02720. MetaNetX MNXR55978.
- Phosphoenolpyruvate + UDP-N-acetyl-alpha-D-glucosamine(2-) <=> phosphate + UDP-N-acetyl-3-O-(1-carboxyvinyl)-D-glucosamine in the cytosol. UDP-N-acetylglucosamine 1-carboxyvinyltransferase (EC 2.5.1.7), encoded by HMPREF9580_RS04260 or WP_002516796.1. MetaNetX MNXR55980.